A KEGG organism pathway
Organism: Roseibium porphyridii (Prokaryotes > Bacteria > Alphaproteobacteria > Roseibium) (part 1 of 3)
The steps and any description are KEGG's general ones. This genome's genes are matched to them by orthology.

Reaction sequence 1
1. D-Fructose 6-phosphate + D-Glyceraldehyde 3-phosphate <=> D-Erythrose 4-phosphate + D-Xylulose 5-phosphate (R01067, EC 2.2.1.1). Catalysed by transketolase: tkt (K1718_05175), K1718_07950, K1718_07955.
2. D-Erythrose 4-phosphate + D-Fructose 6-phosphate <=> Sedoheptulose 7-phosphate + D-Glyceraldehyde 3-phosphate. Sedoheptulose 7-phosphate + D-Glyceraldehyde 3-phosphate <=> D-Erythrose 4-phosphate + D-Fructose 6-phosphate (R08575, EC 2.2.1.2). Catalysed by transaldolase: fsa (K1718_26560).
3. Sedoheptulose 7-phosphate + D-Glyceraldehyde 3-phosphate <=> D-Ribose 5-phosphate + D-Xylulose 5-phosphate (R01641, EC 2.2.1.1). Catalysed by transketolase: tkt, K1718_07950, K1718_07955.
4. D-Xylulose 5-phosphate <=> D-Ribulose 5-phosphate. D-Ribulose 5-phosphate <=> D-Xylulose 5-phosphate (R01529, EC 5.1.3.1). Catalysed by ribulose-phosphate 3-epimerase: rpe (K1718_11855).
5. D-Ribulose 5-phosphate <=> D-Ribose 5-phosphate. D-Ribose 5-phosphate <=> D-Ribulose 5-phosphate (R01056, EC 5.3.1.6). Catalysed by ribose 5-phosphate isomerase A: rpiA (K1718_18270).

Reaction sequence 2
1. Nitrate <=> Nitrite. Nitrite + Acceptor + H2O <=> Nitrate + Reduced acceptor (R00798, EC 1.7.99.-). Catalysed by assimilatory nitrate reductase catalytic subunit: K1718_27305; nitrate reductase (cytochrome): napA (K1718_02680); nitrate reductase (cytochrome), electron transfer subunit: K1718_02695.
* Alternative to step 1: Nitrate => Nitrite. 2 Ferrocytochrome + Nitrate <=> 2 Ferricytochrome + Nitrite + H2O (R03071, EC 1.9.6.1). Catalysed by nitrate reductase (cytochrome): napA.
2. Nitrite <=> Nitric oxide. Nitric oxide + H2O + Ferricytochrome c <=> Nitrite + Ferrocytochrome c + H+ (R00783, EC 1.7.2.1). Catalysed by nitrite reductase (NO-forming) / hydroxylamine reductase: K1718_25795. Alternatively: Nitric oxide + H2O + Oxidized azurin <=> Nitrite + Reduced azurin + H+ (R00785, EC 1.7.2.1). Catalysed by nitrite reductase (NO-forming) / hydroxylamine reductase: K1718_25795.
3. Nitric oxide <=> Nitrous oxide. 2 Nitric oxide + 2 Ferrocytochrome c + 2 H+ <=> Nitrous oxide + 2 Ferricytochrome c + H2O (R00294, EC 1.7.2.5). Catalysed by nitric oxide reductase subunit C: K1718_25800; nitric oxide reductase subunit B: K1718_25805.
4. Nitrous oxide <=> Nitrogen. Nitrogen + 2 Ferricytochrome c + H2O <=> Nitrous oxide + 2 Ferrocytochrome c + 2 H+ (R02804, EC 1.7.2.4). Catalysed by nitrous-oxide reductase: nosZ (K1718_25695).

Reaction sequence 3
1. S,S-Dimethyl-beta-propiothetin <=> 3-(Methylthio)propanoate. S,S-Dimethyl-beta-propiothetin + Tetrahydrofolate <=> 3-(Methylthio)propanoate + 5-Methyltetrahydrofolate (R10333, EC 2.1.1.269). Catalysed by dimethylsulfoniopropionate demethylase: K1718_02930.
2. 3-(Methylthio)propanoate <=> 3-(Methylthio)propanoyl-CoA. ATP + 3-(Methylthio)propanoate + CoA <=> AMP + Diphosphate + 3-(Methylthio)propanoyl-CoA (R10820, EC 6.2.1.44). Catalysed by 3-(methylthio)propionyl---CoA ligase: K1718_00795, K1718_05035.
3. 3-(Methylthio)propanoyl-CoA <=> 3-(Methylthio)acryloyl-CoA. 3-(Methylthio)propanoyl-CoA + Acceptor <=> 3-(Methylthio)acryloyl-CoA + Reduced acceptor (R11130, EC 1.3.99.41). Catalysed by 3-(methylsulfanyl)propanoyl-CoA dehydrogenase: K1718_21545, K1718_22020.
4. 3-(Methylthio)acryloyl-CoA <=> Methanethiol + Acetaldehyde. 3-(Methylthio)acryloyl-CoA + 2 H2O <=> Acetaldehyde + Methanethiol + CoA + CO2 (R10936, EC 4.2.1.155). Catalysed by (methylthio)acryloyl-CoA hydratase: K1718_06715.

Reaction sequence 4
1. Nitrate <=> Nitrite. Reaction R00798 (K1718_27305, napA, K1718_02695), as in step 1 of reaction sequence 2.
2. Nitrite <=> Ammonia. Ammonia + 3 NAD+ + 2 H2O <=> Nitrite + 3 NADH + 3 H+ (R00787, EC 1.7.1.4). Catalysed by nitrite reductase [NAD(P)H] small subunit: nirD (K1718_27300); nitrite reductase [NAD(P)H] large subunit: nirB (K1718_27295). Alternatively: Ammonia + 3 NADP+ + 2 H2O <=> Nitrite + 3 NADPH + 3 H+ (R00789, EC 1.7.1.4). Catalysed by nitrite reductase [NAD(P)H] small subunit: nirD; nitrite reductase [NAD(P)H] large subunit: nirB.

Reaction sequence 5
1. (S)-Malate <=> Pyruvate + CO2. (S)-Malate + NADP+ <=> Pyruvate + CO2 + NADPH + H+ (R00216, EC 1.1.1.40). Catalysed by malate dehydrogenase (oxaloacetate-decarboxylating)(NADP+): K1718_01930, K1718_22405.
2. Pyruvate <=> Phosphoenolpyruvate. ATP + Pyruvate + Orthophosphate <=> AMP + Phosphoenolpyruvate + Diphosphate (R00206, EC 2.7.9.1). Catalysed by pyruvate, orthophosphate dikinase: ppdK (K1718_12740).

Reaction sequence 6 (genes listed for only part of it)
1. Acetyl-CoA <=> Acetoacetyl-CoA. 2 Acetyl-CoA <=> CoA + Acetoacetyl-CoA (R00238, EC 2.3.1.9). Catalysed by acetyl-CoA C-acetyltransferase: K1718_01340, bktB (K1718_02715), K1718_03005, K1718_21555, K1718_23555.
2. Acetoacetyl-CoA <=> (R)-3-Hydroxybutanoyl-CoA. (R)-3-Hydroxybutanoyl-CoA + NADP+ <=> Acetoacetyl-CoA + NADPH + H+ (R01977, EC 1.1.1.36). Catalysed by acetoacetyl-CoA reductase: phbB (K1718_03010).
3. (R)-3-Hydroxybutanoyl-CoA <=> Crotonoyl-CoA. (R)-3-Hydroxybutanoyl-CoA <=> Crotonoyl-CoA + H2O (R03027, EC 4.2.1.55). Catalysed by 3-hydroxybutyryl-CoA dehydratase: K1718_22935.
4. Crotonoyl-CoA <=> (2S)-Ethylmalonyl-CoA. (2S)-Ethylmalonyl-CoA + NADP+ <=> Crotonoyl-CoA + CO2 + NADPH + H+ (R09291, EC 1.3.1.85). Catalysed by crotonyl-CoA carboxylase/reductase: ccrA (K1718_03845).
5. (2S)-Ethylmalonyl-CoA <=> (2R)-Ethylmalonyl-CoA (R09979, EC 5.1.99.1). Catalysed by methylmalonyl-CoA/ethylmalonyl-CoA epimerase: mce (K1718_14460).
6. (2R)-Ethylmalonyl-CoA <=> (2S)-Methylsuccinyl-CoA (R09292, EC 5.4.99.63). Catalysed by ethylmalonyl-CoA mutase: K1718_03850.
7. (2S)-Methylsuccinyl-CoA <=> 2-Methylfumaryl-CoA. (2S)-Methylsuccinyl-CoA + Electron-transferring flavoprotein <=> 2-Methylfumaryl-CoA + Reduced electron-transferring flavoprotein (R09293, EC 1.3.8.12). Catalysed by (2S)-methylsuccinyl-CoA dehydrogenase: K1718_04170.
8. 2-Methylfumaryl-CoA <=> L-erythro-3-Methylmalyl-CoA. L-erythro-3-Methylmalyl-CoA <=> 2-Methylfumaryl-CoA + H2O (R05076, EC 4.2.1.148). Catalysed by 2-methylfumaryl-CoA hydratase: K1718_03370.
9. L-erythro-3-Methylmalyl-CoA <=> Propanoyl-CoA + Glyoxylate. Propanoyl-CoA + Glyoxylate <=> L-erythro-3-Methylmalyl-CoA (R00934, EC 4.1.3.24). Catalysed by malyl-CoA/(S)-citramalyl-CoA lyase: K1718_15345.
10. Glyoxylate <=> L-Malyl-CoA. L-Malyl-CoA <=> Acetyl-CoA + Glyoxylate (R00473, EC 4.1.3.24). Catalysed by malyl-CoA/(S)-citramalyl-CoA lyase: K1718_15345.
11. L-Malyl-CoA <=> (S)-Malate. Reaction R10612. No gene is listed for this step.
12. From the product of step 9: Propanoyl-CoA <=> (S)-Methylmalonyl-CoA. ATP + Propanoyl-CoA + HCO3- <=> ADP + Orthophosphate + (S)-Methylmalonyl-CoA (R01859, EC 6.4.1.3). Catalysed by propionyl-CoA carboxylase alpha subunit: K1718_13785; propionyl-CoA carboxylase beta subunit: K1718_13770.
13. (S)-Methylmalonyl-CoA <=> (R)-Methylmalonyl-CoA. (R)-Methylmalonyl-CoA <=> (S)-Methylmalonyl-CoA (R02765, EC 5.1.99.1). Catalysed by methylmalonyl-CoA/ethylmalonyl-CoA epimerase: mce.
14. (R)-Methylmalonyl-CoA <=> Succinyl-CoA (R00833, EC 5.4.99.2). Catalysed by methylmalonyl-CoA mutase: K1718_12335, scpA (K1718_12340).

Reaction sequence 7 (genes listed for only part of it)
1. Acetyl-CoA <=> Malonyl-CoA. ATP + Acetyl-CoA + HCO3- <=> ADP + Orthophosphate + Malonyl-CoA (R00742, EC 6.4.1.2). Catalysed by acetyl-CoA carboxylase, biotin carboxylase subunit: accC (K1718_14205); acetyl-CoA carboxylase carboxyl transferase subunit alpha: K1718_03385; acetyl-CoA carboxylase carboxyl transferase subunit beta: accD (K1718_01405); acetyl-CoA carboxylase biotin carboxyl carrier protein: accB (K1718_14210).
2. Malonyl-CoA <=> 3-Oxopropanoate. Reaction R00740. No gene is listed for this step.
3. 3-Oxopropanoate <=> 3-Hydroxypropanoate. Reaction R09289. No gene is listed for this step.
4. 3-Hydroxypropanoate <=> 3-Hydroxypropionyl-CoA. Reaction R09286. No gene is listed for this step.
5. 3-Hydroxypropionyl-CoA <=> Propenoyl-CoA. 3-Hydroxypropionyl-CoA <=> Propenoyl-CoA + H2O (R03045, EC 4.2.1.17). Catalysed by enoyl-CoA hydratase: K1718_27115; 3-hydroxyacyl-CoA dehydrogenase / enoyl-CoA hydratase / 3-hydroxybutyryl-CoA epimerase: K1718_21565.
6. Propenoyl-CoA <=> Propanoyl-CoA. Propanoyl-CoA + NADP+ <=> Propenoyl-CoA + NADPH + H+ (R00919, EC 1.3.1.-). Catalysed by acrylyl-CoA reductase (NADPH): acuI (K1718_02940).
7. Propanoyl-CoA <=> (S)-Methylmalonyl-CoA. Reaction R01859 (K1718_13785, K1718_13770), as in step 12 of reaction sequence 6.
8. (S)-Methylmalonyl-CoA <=> (R)-Methylmalonyl-CoA. Reaction R02765 (mce), as in step 13 of reaction sequence 6.
9. (R)-Methylmalonyl-CoA <=> Succinyl-CoA. Reaction R00833 (K1718_12335, scpA), as in step 14 of reaction sequence 6.
10. Succinyl-CoA <=> Succinate. Reaction R00406. No gene is listed for this step.
11. Succinate <=> Fumarate. Quinone + Succinate <=> Hydroquinone + Fumarate (R02164, EC 1.3.5.1). Catalysed by succinate dehydrogenase flavoprotein subunit: sdhA (K1718_26750); succinate dehydrogenase iron-sulfur subunit: K1718_26760; succinate dehydrogenase cytochrome b subunit: sdhC (K1718_26740); succinate dehydrogenase membrane anchor subunit: sdhD (K1718_26745).
12. Fumarate <=> (S)-Malate. (S)-Malate <=> Fumarate + H2O (R01082, EC 4.2.1.2). Catalysed by fumarate hydratase, class I: K1718_17055; fumarate hydratase, class II: fumC (K1718_14620).
13. (S)-Malate <=> L-Malyl-CoA. Reaction R00406. No gene is listed for this step.
14. L-Malyl-CoA <=> Acetyl-CoA + Glyoxylate. Reaction R00473 (K1718_15345), as in step 10 of reaction sequence 6.
15. From the product of step 6: Propanoyl-CoA <=> L-erythro-3-Methylmalyl-CoA. Reaction R00934 (K1718_15345), as in step 9 of reaction sequence 6.
16. L-erythro-3-Methylmalyl-CoA <=> 2-Methylfumaryl-CoA. Reaction R05076 (K1718_03370), as in step 8 of reaction sequence 6.
17. 2-Methylfumaryl-CoA <=> 3-Methylfumaryl-CoA. Reaction R09283. No gene is listed for this step.
18. 3-Methylfumaryl-CoA <=> (3S)-Citramalyl-CoA. Reaction R09282. No gene is listed for this step.
19. (3S)-Citramalyl-CoA <=> Acetyl-CoA + Pyruvate (R00237, EC 4.1.3.25). Catalysed by malyl-CoA/(S)-citramalyl-CoA lyase: K1718_15345.

Reaction sequence 8 (genes listed for only part of it)
1. CO2 + D-Ribulose 1,5-bisphosphate <=> 3-Phospho-D-glycerate. Reaction R00024. No gene is listed for this step.
2. 3-Phospho-D-glycerate <=> 3-Phospho-D-glyceroyl phosphate. ATP + 3-Phospho-D-glycerate <=> ADP + 3-Phospho-D-glyceroyl phosphate (R01512, EC 2.7.2.3). Catalysed by phosphoglycerate kinase: K1718_05160.
3. 3-Phospho-D-glyceroyl phosphate <=> D-Glyceraldehyde 3-phosphate. D-Glyceraldehyde 3-phosphate + Orthophosphate + NAD+ <=> 3-Phospho-D-glyceroyl phosphate + NADH + H+ (R01061, EC 1.2.1.12). Catalysed by glyceraldehyde 3-phosphate dehydrogenase (phosphorylating): K1718_04545, gap (K1718_05170).
4. D-Glyceraldehyde 3-phosphate <=> Glycerone phosphate (R01015, EC 5.3.1.1). Catalysed by triosephosphate isomerase (TIM): tpiA (K1718_14695).
5. D-Glyceraldehyde 3-phosphate + Glycerone phosphate <=> D-Fructose 1,6-bisphosphate. D-Fructose 1,6-bisphosphate <=> Glycerone phosphate + D-Glyceraldehyde 3-phosphate (R01068, EC 4.1.2.13). Catalysed by fructose-bisphosphate aldolase, class II: fba (K1718_05150), K1718_06820.
6. D-Fructose 1,6-bisphosphate <=> D-Fructose 6-phosphate. D-Fructose 1,6-bisphosphate + H2O <=> D-Fructose 6-phosphate + Orthophosphate (R00762, EC 3.1.3.11). Catalysed by fructose-1,6-bisphosphatase I: K1718_11375; fructose-1,6-bisphosphatase II / sedoheptulose-1,7-bisphosphatase: glpX (K1718_16860).
7. D-Fructose 6-phosphate + D-Glyceraldehyde 3-phosphate <=> D-Erythrose 4-phosphate + D-Xylulose 5-phosphate. Reaction R01067 (tkt, K1718_07950, K1718_07955), as in step 1 of reaction sequence 1.
8. D-Erythrose 4-phosphate + Glycerone phosphate <=> Sedoheptulose 1,7-bisphosphate. Sedoheptulose 1,7-bisphosphate <=> Glycerone phosphate + D-Erythrose 4-phosphate (R01829, EC 4.1.2.13). Catalysed by fructose-bisphosphate aldolase, class II: fba, K1718_06820.
9. From the product of step 7: D-Erythrose 4-phosphate + D-Fructose 6-phosphate <=> Sedoheptulose 7-phosphate + D-Glyceraldehyde 3-phosphate. Reaction R08575 (fsa), as in step 2 of reaction sequence 1.
10. From the product of step 8: Sedoheptulose 1,7-bisphosphate <=> Sedoheptulose 7-phosphate. Sedoheptulose 1,7-bisphosphate + H2O <=> Sedoheptulose 7-phosphate + Orthophosphate (R01845, EC 3.1.3.11, 3.1.3.37). Catalysed by fructose-1,6-bisphosphatase II / sedoheptulose-1,7-bisphosphatase: glpX.
11. Sedoheptulose 7-phosphate + D-Glyceraldehyde 3-phosphate <=> D-Ribose 5-phosphate + D-Xylulose 5-phosphate. Reaction R01641 (tkt, K1718_07950, K1718_07955), as in step 3 of reaction sequence 1.
12. D-Ribose 5-phosphate <=> D-Ribulose 5-phosphate. Reaction R01056 (rpiA), as in step 5 of reaction sequence 1.
13. From the product of step 11: D-Xylulose 5-phosphate <=> D-Ribulose 5-phosphate. Reaction R01529 (rpe), as in step 4 of reaction sequence 1.
14. D-Ribulose 5-phosphate <=> D-Ribulose 1,5-bisphosphate. Reaction R01523. No gene is listed for this step.

Reaction sequence 9 (genes listed for only part of it)
1. beta-D-Glucose 6-phosphate <=> D-Glucono-1,5-lactone 6-phosphate. beta-D-Glucose 6-phosphate + NADP+ <=> D-Glucono-1,5-lactone 6-phosphate + NADPH + H+ (R02736, EC 1.1.1.363, 1.1.1.49). Catalysed by glucose-6-phosphate 1-dehydrogenase: zwf (K1718_10745). Alternatively: beta-D-Glucose 6-phosphate + NAD+ <=> D-Glucono-1,5-lactone 6-phosphate + NADH + H+ (R10907, EC 1.1.1.363). Catalysed by glucose-6-phosphate 1-dehydrogenase: zwf.
2. D-Glucono-1,5-lactone 6-phosphate <=> 6-Phospho-D-gluconate. Reaction R02035. No gene is listed for this step.
3. 6-Phospho-D-gluconate <=> D-Ribulose 5-phosphate. 6-Phospho-D-gluconate + NADP+ <=> D-Ribulose 5-phosphate + CO2 + NADPH + H+ (R01528, EC 1.1.1.44). Catalysed by 6-phosphogluconate dehydrogenase: gndA (K1718_05630). Alternatively: 6-Phospho-D-gluconate + NAD+ <=> D-Ribulose 5-phosphate + CO2 + NADH + H+ (R10221, EC 1.1.1.343). Catalysed by 6-phosphogluconate dehydrogenase: gndA.
4. D-Ribulose 5-phosphate <=> D-Xylulose 5-phosphate. Reaction R01529 (rpe), as in step 4 of reaction sequence 1.
5. From the product of step 3: D-Ribulose 5-phosphate <=> D-Ribose 5-phosphate. Reaction R01056 (rpiA), as in step 5 of reaction sequence 1.
6. D-Ribose 5-phosphate + D-Xylulose 5-phosphate <=> Sedoheptulose 7-phosphate + D-Glyceraldehyde 3-phosphate. Reaction R01641 (tkt, K1718_07950, K1718_07955), as in step 3 of reaction sequence 1.
7. Sedoheptulose 7-phosphate + D-Glyceraldehyde 3-phosphate <=> D-Erythrose 4-phosphate + D-Fructose 6-phosphate. Reaction R08575 (fsa), as in step 2 of reaction sequence 1.
8. D-Erythrose 4-phosphate + D-Xylulose 5-phosphate <=> D-Fructose 6-phosphate + D-Glyceraldehyde 3-phosphate. Reaction R01067 (tkt, K1718_07950, K1718_07955), as in step 1 of reaction sequence 1.
9. D-Fructose 6-phosphate <=> alpha-D-Glucose 6-phosphate. alpha-D-Glucose 6-phosphate <=> D-Fructose 6-phosphate (R13199, EC 5.3.1.9). Catalysed by glucose-6-phosphate isomerase: pgi (K1718_10725).
10. alpha-D-Glucose 6-phosphate <=> beta-D-Glucose 6-phosphate (R02739, EC 5.3.1.9). Catalysed by glucose-6-phosphate isomerase: pgi.

Reaction sequence 10 (genes listed for only part of it)
1. Acetyl-CoA <=> Pyruvate. 2 Reduced ferredoxin + Acetyl-CoA + CO2 + 2 H+ <=> 2 Oxidized ferredoxin + Pyruvate + CoA (R01196, EC 1.2.7.1). Catalysed by pyruvate ferredoxin oxidoreductase alpha subunit: porA (K1718_16225); pyruvate ferredoxin oxidoreductase beta subunit: K1718_16220; pyruvate ferredoxin oxidoreductase gamma subunit: K1718_16230.
2. Pyruvate <=> Phosphoenolpyruvate. Reaction R00206 (ppdK), as in step 2 of reaction sequence 5.
3. Phosphoenolpyruvate <=> Oxaloacetate. Reaction R00345. No gene is listed for this step.
* Alternative to steps 2-3: Pyruvate <=> Oxaloacetate. ATP + Pyruvate + HCO3- <=> ADP + Orthophosphate + Oxaloacetate (R00344, EC 6.4.1.1). Catalysed by pyruvate carboxylase: pyc (K1718_03275).
4. Oxaloacetate <=> (S)-Malate. (S)-Malate + NAD+ <=> Oxaloacetate + NADH + H+ (R00342, EC 1.1.1.37). Catalysed by malate dehydrogenase: mdh (K1718_26650).
5. (S)-Malate <=> Fumarate. Reaction R01082 (K1718_17055, fumC), as in step 12 of reaction sequence 7.
6. Fumarate <=> Succinate. Reaction R02164 (sdhA, K1718_26760, sdhC, sdhD), as in step 11 of reaction sequence 7.
7. Succinate <=> Succinyl-CoA. ATP + Succinate + CoA <=> ADP + Orthophosphate + Succinyl-CoA (R00405, EC 6.2.1.5). Catalysed by succinyl-CoA synthetase alpha subunit: sucD (K1718_26640); succinyl-CoA synthetase beta subunit: sucC (K1718_26645).
8. Succinyl-CoA <=> 2-Oxoglutarate. Reaction R01197. No gene is listed for this step.
9. 2-Oxoglutarate <=> Isocitrate. Isocitrate + NADP+ <=> 2-Oxoglutarate + CO2 + NADPH + H+ (R00267, EC 1.1.1.42). Catalysed by isocitrate dehydrogenase: K1718_11530, K1718_11595.
10. Isocitrate <=> cis-Aconitate. Isocitrate <=> cis-Aconitate + H2O (R01900, EC 4.2.1.3). Catalysed by aconitate hydratase: acnA (K1718_03660), acnA (K1718_09335); aconitate hydratase 2 / 2-methylisocitrate dehydratase: K1718_03665.
11. cis-Aconitate <=> Citrate. Citrate <=> cis-Aconitate + H2O (R01325, EC 4.2.1.3). Catalysed by aconitate hydratase: acnA; aconitate hydratase 2 / 2-methylisocitrate dehydratase: K1718_03665.
12. Citrate <=> (3S)-Citryl-CoA. Reaction R01322. No gene is listed for this step.
13. (3S)-Citryl-CoA <=> Oxaloacetate + Acetyl-CoA. Reaction R00354. No gene is listed for this step.

Reaction sequence 11
1. Phenylacetic acid <=> Phenylacetyl-CoA. ATP + Phenylacetic acid + CoA <=> AMP + Diphosphate + Phenylacetyl-CoA (R02539, EC 6.2.1.30). Catalysed by phenylacetate-CoA ligase: paaF (K1718_15610).
2. Phenylacetyl-CoA <=> 2-(1,2-Epoxy-1,2-dihydrophenyl)acetyl-CoA. Phenylacetyl-CoA + Oxygen + NADPH + H+ <=> 2-(1,2-Epoxy-1,2-dihydrophenyl)acetyl-CoA + H2O + NADP+ (R09838, EC 1.14.13.149). Catalysed by ring-1,2-phenylacetyl-CoA epoxidase subunit PaaA: paaA (K1718_15645); ring-1,2-phenylacetyl-CoA epoxidase subunit PaaB: paaB (K1718_15635); ring-1,2-phenylacetyl-CoA epoxidase subunit PaaC: paaC (K1718_15630); ring-1,2-phenylacetyl-CoA epoxidase subunit PaaD: paaJ (K1718_15625); ring-1,2-phenylacetyl-CoA epoxidase subunit PaaE: paaK (K1718_15620).
3. 2-(1,2-Epoxy-1,2-dihydrophenyl)acetyl-CoA <=> 2-Oxepin-2(3H)-ylideneacetyl-CoA (R09837, EC 5.3.3.18). Catalysed by 2-(1,2-epoxy-1,2-dihydrophenyl)acetyl-CoA isomerase: paaG (K1718_15600).
4. 2-Oxepin-2(3H)-ylideneacetyl-CoA <=> 3-Oxo-5,6-dehydrosuberyl-CoA semialdehyde. 2-Oxepin-2(3H)-ylideneacetyl-CoA + H2O <=> 3-Oxo-5,6-dehydrosuberyl-CoA semialdehyde (R09836, EC 3.3.2.12). Catalysed by oxepin-CoA hydrolase / 3-oxo-5,6-dehydrosuberyl-CoA semialdehyde dehydrogenase: paaZ (K1718_15615).
5. 3-Oxo-5,6-dehydrosuberyl-CoA semialdehyde <=> 3-Oxo-5,6-dehydrosuberyl-CoA. 3-Oxo-5,6-dehydrosuberyl-CoA semialdehyde + NADP+ + H2O <=> 3-Oxo-5,6-dehydrosuberyl-CoA + NADPH + H+ (R09820, EC 1.2.1.91). Catalysed by oxepin-CoA hydrolase / 3-oxo-5,6-dehydrosuberyl-CoA semialdehyde dehydrogenase: paaZ.
6. 3-Oxo-5,6-dehydrosuberyl-CoA <=> 5-Carboxy-2-pentenoyl-CoA. 3-Oxo-5,6-dehydrosuberyl-CoA + CoA <=> 5-Carboxy-2-pentenoyl-CoA + Acetyl-CoA (R09839, EC 2.3.1.223). Catalysed by 2-(1,2-epoxy-1,2-dihydrophenyl)acetyl-CoA isomerase: paaG.
7. 5-Carboxy-2-pentenoyl-CoA <=> (3S)-3-Hydroxyadipyl-CoA. 5-Carboxy-2-pentenoyl-CoA + H2O <=> (3S)-3-Hydroxyadipyl-CoA (R06942, EC 4.2.1.17). Catalysed by enoyl-CoA hydratase: K1718_27115; 3-hydroxyacyl-CoA dehydrogenase / enoyl-CoA hydratase / 3-hydroxybutyryl-CoA epimerase: K1718_21565.
8. (3S)-3-Hydroxyadipyl-CoA <=> 3-Oxoadipyl-CoA. (3S)-3-Hydroxyadipyl-CoA + NAD+ <=> 3-Oxoadipyl-CoA + NADH + H+ (R06941, EC 1.1.1.157, 1.1.1.35). Catalysed by 3-hydroxybutyryl-CoA dehydrogenase: K1718_02550, K1718_07985, K1718_09410; 3-hydroxyacyl-CoA dehydrogenase / enoyl-CoA hydratase / 3-hydroxybutyryl-CoA epimerase: K1718_21565.
9. 3-Oxoadipyl-CoA <=> Succinyl-CoA. Succinyl-CoA + Acetyl-CoA <=> CoA + 3-Oxoadipyl-CoA (R00829, EC 2.3.1.174). Catalysed by 3-oxoadipyl-CoA thiolase: pcaF (K1718_18050).

Reaction sequence 12 (genes listed for only part of it)
1. Glycine <=> L-Serine. 5,10-Methylenetetrahydrofolate + Glycine + H2O <=> Tetrahydrofolate + L-Serine (R00945, EC 2.1.2.1). Catalysed by glycine hydroxymethyltransferase: K1718_18765, K1718_21355.
2. L-Serine <=> Hydroxypyruvate. L-Serine + Glyoxylate <=> Hydroxypyruvate + Glycine (R00588, EC 2.6.1.45). Catalysed by alanine-glyoxylate transaminase / serine-glyoxylate transaminase / serine-pyruvate transaminase: K1718_00895.
3. Hydroxypyruvate <=> D-Glycerate. D-Glycerate + NAD+ <=> Hydroxypyruvate + NADH + H+ (R01388, EC 1.1.1.26). Catalysed by glyoxylate reductase: K1718_01985.
4. D-Glycerate <=> 2-Phospho-D-glycerate. D-Glycerate + ATP <=> 2-Phospho-D-glycerate + ADP (R08572, EC 2.7.1.165). Catalysed by glycerate 2-kinase: K1718_04160; glycerate 2-kinase: K1718_27320.
5. 2-Phospho-D-glycerate <=> Phosphoenolpyruvate. 2-Phospho-D-glycerate <=> Phosphoenolpyruvate + H2O (R00658, EC 4.2.1.11). Catalysed by enolase 1/2/3: eno (K1718_07195), eno (K1718_15380).
6. Phosphoenolpyruvate <=> Oxaloacetate. Reaction R00345. No gene is listed for this step.
7. Oxaloacetate <=> (S)-Malate. Reaction R00342 (mdh), as in step 4 of reaction sequence 10.
8. (S)-Malate <=> L-Malyl-CoA. Reaction R01256. No gene is listed for this step.
9. L-Malyl-CoA <=> Glyoxylate. Reaction R00473 (K1718_15345), as in step 10 of reaction sequence 6.
10. Glyoxylate <=> Glycine. Reaction R00588 (K1718_00895), as in step 2 of reaction sequence 12.

Reaction sequence 13
1. Sulfate <=> Adenylyl sulfate. ATP + Sulfate <=> Diphosphate + Adenylyl sulfate (R00529, EC 2.7.7.4). Catalysed by bifunctional enzyme CysN/CysC: cysN (K1718_20210); sulfate adenylyltransferase subunit 2: cysD (K1718_20215).
2. Adenylyl sulfate <=> 3'-Phosphoadenylyl sulfate. ATP + Adenylyl sulfate <=> ADP + 3'-Phosphoadenylyl sulfate (R00509, EC 2.7.1.25). Catalysed by bifunctional enzyme CysN/CysC: cysN.
3. 3'-Phosphoadenylyl sulfate <=> Sulfite. Thioredoxin + 3'-Phosphoadenylyl sulfate <=> Thioredoxin disulfide + Sulfite + Adenosine 3',5'-bisphosphate (R02021, EC 1.8.4.8). Catalysed by phosphoadenosine phosphosulfate reductase: K1718_23495.
4. Sulfite <=> Hydrogen sulfide. Hydrogen sulfide + 3 NADP+ + 3 H2O <=> Sulfite + 3 NADPH + 3 H+ (R00858, EC 1.8.1.2). Catalysed by sulfite reductase (NADPH) hemoprotein beta-component: K1718_23500.

Reaction sequence 14 (genes listed for only part of it)
1. D-Galacturonate <=> D-Tagaturonate (R01983, EC 5.3.1.12). Catalysed by glucuronate isomerase: uxaC (K1718_04500).
2. D-Tagaturonate <=> D-Altronate. D-Altronate + NAD+ <=> D-Tagaturonate + NADH + H+ (R02555, EC 1.1.1.58). Catalysed by tagaturonate reductase: K1718_07140.
3. D-Altronate <=> 2-Dehydro-3-deoxy-D-gluconate. Reaction R01540. No gene is listed for this step.
4. 2-Dehydro-3-deoxy-D-gluconate <=> 2-Dehydro-3-deoxy-6-phospho-D-gluconate. ATP + 2-Dehydro-3-deoxy-D-gluconate <=> ADP + 2-Dehydro-3-deoxy-6-phospho-D-gluconate (R01541, EC 2.7.1.45). Catalysed by 2-dehydro-3-deoxygluconokinase: K1718_03225, K1718_05725, K1718_25215.
5. 2-Dehydro-3-deoxy-6-phospho-D-gluconate <=> Pyruvate + D-Glyceraldehyde 3-phosphate. 2-Dehydro-3-deoxy-6-phospho-D-gluconate <=> D-Glyceraldehyde 3-phosphate + Pyruvate (R05605, EC 4.1.2.14). Catalysed by 2-dehydro-3-deoxyphosphogluconate aldolase / (4S)-4-hydroxy-2-oxoglutarate aldolase: eda (K1718_10735).

Reaction sequence 15 (genes listed for only part of it)
1. Catechol <=> cis,cis-Muconate. Reaction R00817. No gene is listed for this step.
2. cis,cis-Muconate <=> (S)-5-Oxo-2,5-dihydrofuran-2-acetate (R06989, EC 5.5.1.1). Catalysed by muconate cycloisomerase: K1718_11495.
3. (S)-5-Oxo-2,5-dihydrofuran-2-acetate <=> 2-Oxo-2,3-dihydrofuran-5-acetate. Reaction R06990. No gene is listed for this step.
4. 2-Oxo-2,3-dihydrofuran-5-acetate <=> 3-Oxoadipate. 2-Oxo-2,3-dihydrofuran-5-acetate + H2O <=> 3-Oxoadipate (R02991, EC 3.1.1.24). Catalysed by 3-oxoadipate enol-lactonase: pcaD (K1718_01245).

Further reactions
* Crotonoyl-CoA <=> (S)-3-Hydroxybutanoyl-CoA. (S)-3-Hydroxybutanoyl-CoA <=> Crotonoyl-CoA + H2O (R03026, EC 4.2.1.17). Catalysed by enoyl-CoA hydratase: K1718_27115; 3-hydroxyacyl-CoA dehydrogenase / enoyl-CoA hydratase / 3-hydroxybutyryl-CoA epimerase: K1718_21565.

This pathway is Microbial metabolism in diverse environments - Roseibium porphyridii.
KEGG pathway rpop01120
Class: Pathway map
